One subsystem of AGORA2 Salmonella enterica subsp enterica serovar Gallinarum str 9184, a genome-scale metabolic model of Salmonella enterica subsp enterica serovar Gallinarum str 9184, version 2.01: 18 reactions and 9 genes.

1. Hydrolysis of L-alanyl-L-aspartate, EC 3.4.11.23
   L-alanyl-L-aspartate + Water ⇌ L-alanine + L-aspartate  (cytosol)
   Genes: (WP_001018214.1 or SEEG9184_RS19800) or SEEG9184_RS21615 or SEEG9184_RS16085 or SEEG9184_RS19230 or SEEG9184_RS16585 or (WP_000133534.1 or SEEG9184_RS07635) or (SEEG9184_RS16585 or SEEG9184_RS21370)

2. Hydrolysis of L-alanyl-L-glutamine, EC 3.4.11.23
   L-alanyl-L-glutamine + Water ⇌ L-alanine + L-glutamine  (cytosol)
   Genes: (WP_001018214.1 or SEEG9184_RS19800) or SEEG9184_RS21615 or SEEG9184_RS16085 or SEEG9184_RS19230 or SEEG9184_RS16585 or (SEEG9184_RS07635 or WP_000133534.1) or (SEEG9184_RS16585 or SEEG9184_RS21370)

3. Hydrolysis of L-alanyl-L-glutamate, EC 3.4.11.23
   L-alanyl-L-glutamate + Water ⇌ L-alanine + L-glutamate  (cytosol)
   Genes: (WP_001018214.1 or SEEG9184_RS19800) or SEEG9184_RS21615 or SEEG9184_RS16085 or SEEG9184_RS19230 or SEEG9184_RS16585 or (SEEG9184_RS07635 or WP_000133534.1) or (SEEG9184_RS21370 or SEEG9184_RS16585)

4. Hydrolysis of L-alanylglycine, EC 3.4.11.23
   L-alanylglycine + Water ⇌ L-alanine + Glycine  (cytosol)
   Genes: (SEEG9184_RS19800 or WP_001018214.1) or SEEG9184_RS21615 or SEEG9184_RS16085 or SEEG9184_RS19230 or SEEG9184_RS16585 or (SEEG9184_RS07635 or WP_000133534.1) or (SEEG9184_RS16585 or SEEG9184_RS21370)

5. Hydrolysis of L-alanyl-L-histidine, EC 3.4.11.23
   L-alanyl-L-histidine + Water ⇌ L-alanine + L-histidine  (cytosol)
   Genes: (WP_001018214.1 or SEEG9184_RS19800) or SEEG9184_RS21615 or SEEG9184_RS16085 or SEEG9184_RS19230 or SEEG9184_RS16585 or (SEEG9184_RS07635 or WP_000133534.1) or (SEEG9184_RS16585 or SEEG9184_RS21370)

6. Hydrolysis of L-alanyl-L-leucine, EC 3.4.11.23
   L-alanyl-L-leucine + Water ⇌ L-alanine + L-leucine  (cytosol)
   Genes: (WP_001018214.1 or SEEG9184_RS19800) or SEEG9184_RS21615 or SEEG9184_RS16085 or SEEG9184_RS19230 or SEEG9184_RS16585 or (WP_000133534.1 or SEEG9184_RS07635) or (SEEG9184_RS21370 or SEEG9184_RS16585)

7. Hydrolysis of L-alanyl-L-threonine, EC 3.4.11.23
   L-alanyl-L-threonine + Water ⇌ L-alanine + L-threonine  (cytosol)
   Genes: (SEEG9184_RS19800 or WP_001018214.1) or SEEG9184_RS21615 or SEEG9184_RS16085 or SEEG9184_RS19230 or SEEG9184_RS16585 or (SEEG9184_RS07635 or WP_000133534.1) or (SEEG9184_RS16585 or SEEG9184_RS21370)

8. Hydrolysis of L-methionyl-L-alanine, EC 3.4.11.23
   Water + L-methionyl-L-alanine ⇌ L-alanine + L-methionine  (cytosol)
   Genes: (SEEG9184_RS19800 or WP_001018214.1) or SEEG9184_RS21615 or SEEG9184_RS16085 or SEEG9184_RS19230 or SEEG9184_RS16585 or (WP_000133534.1 or SEEG9184_RS07635) or (SEEG9184_RS21370 or SEEG9184_RS16585)

9. Hydrolysis of Glycyl-L-methionine, EC 3.4.11.23
   Glycyl-L-methionine + Water ⇌ Glycine + L-methionine  (cytosol)
   Genes: (SEEG9184_RS19800 or WP_001018214.1) or SEEG9184_RS21615 or SEEG9184_RS16085 or SEEG9184_RS19230 or SEEG9184_RS16585 or (WP_000133534.1 or SEEG9184_RS07635) or (SEEG9184_RS21370 or SEEG9184_RS16585)

10. Hydrolysis of Glycyl-L-asparagine, EC 3.4.11.23
   Glycyl-L-asparagine + Water ⇌ L-asparagine + Glycine  (cytosol)
   Genes: (SEEG9184_RS19800 or WP_001018214.1) or SEEG9184_RS21615 or SEEG9184_RS16085 or SEEG9184_RS19230 or SEEG9184_RS16585 or (SEEG9184_RS07635 or WP_000133534.1) or (SEEG9184_RS16585 or SEEG9184_RS21370)

11. Hydrolysis of Glycyl-L-aspartate, EC 3.4.11.23
   Glycyl-L-aspartate + Water ⇌ L-aspartate + Glycine  (cytosol)
   Genes: (WP_001018214.1 or SEEG9184_RS19800) or SEEG9184_RS21615 or SEEG9184_RS16085 or SEEG9184_RS19230 or SEEG9184_RS16585 or (SEEG9184_RS07635 or WP_000133534.1) or (SEEG9184_RS16585 or SEEG9184_RS21370)

12. Hydrolysis of Glycyl-L-glutamine, EC 3.4.11.23
   Glycyl-L-glutamine + Water ⇌ L-glutamine + Glycine  (cytosol)
   Genes: (SEEG9184_RS19800 or WP_001018214.1) or SEEG9184_RS21615 or SEEG9184_RS16085 or SEEG9184_RS19230 or SEEG9184_RS16585 or (WP_000133534.1 or SEEG9184_RS07635) or (SEEG9184_RS21370 or SEEG9184_RS16585)

13. Hydrolysis of Glycyl-L-glutamate, EC 3.4.11.23
   Glycyl-L-glutamate + Water ⇌ L-glutamate + Glycine  (cytosol)
   Genes: (SEEG9184_RS19800 or WP_001018214.1) or SEEG9184_RS21615 or SEEG9184_RS16085 or SEEG9184_RS19230 or SEEG9184_RS16585 or (SEEG9184_RS07635 or WP_000133534.1) or (SEEG9184_RS21370 or SEEG9184_RS16585)

14. Hydrolysis of Glycylleucine, EC 3.4.11.2
   Glycylleucine + Water ⇌ Glycine + L-leucine  (cytosol)
   Genes: (WP_001018214.1 or SEEG9184_RS19800) or SEEG9184_RS21615 or SEEG9184_RS16085 or SEEG9184_RS19230 or SEEG9184_RS16585 or (WP_000133534.1 or SEEG9184_RS07635) or (SEEG9184_RS16585 or SEEG9184_RS21370)

15. Hydrolysis of Glycylphenylalanine, EC 3.4.11.2
   Glycylphenylalanine + Water ⇌ Glycine + L-phenylalanine  (cytosol)
   Genes: (SEEG9184_RS19800 or WP_001018214.1) or SEEG9184_RS21615 or SEEG9184_RS16085 or SEEG9184_RS19230 or SEEG9184_RS16585 or (SEEG9184_RS07635 or WP_000133534.1) or (SEEG9184_RS16585 or SEEG9184_RS21370)

16. Hydrolysis of Prolylglycine, EC 3.4.13.18
   Glycylproline + Water ⇌ Glycine + L-proline  (cytosol)
   Genes: (WP_001018214.1 or SEEG9184_RS19800) or SEEG9184_RS21615 or SEEG9184_RS16085 or SEEG9184_RS19230 or SEEG9184_RS16585 or (WP_000133534.1 or SEEG9184_RS07635) or (SEEG9184_RS16585 or SEEG9184_RS21370)

17. Hydrolysis of Glycyl-L-tyrosine, EC 3.4.11.23
   Glycyl-L-tyrosine + Water ⇌ Glycine + L-tyrosine  (cytosol)
   Genes: (SEEG9184_RS19800 or WP_001018214.1) or SEEG9184_RS21615 or SEEG9184_RS16085 or SEEG9184_RS19230 or SEEG9184_RS16585 or (WP_000133534.1 or SEEG9184_RS07635) or (SEEG9184_RS16585 or SEEG9184_RS21370)

18. Gly-Cys aminopeptidase
   Gly-Cys + Water → L-cysteine + Glycine  (cytosol)
   Genes: (SEEG9184_RS19800 or WP_001018214.1) or SEEG9184_RS21615 or SEEG9184_RS16085 or SEEG9184_RS19230 or SEEG9184_RS16585 or (SEEG9184_RS07635 or WP_000133534.1) or (SEEG9184_RS16585 or SEEG9184_RS21370)

Subsystem: Peptide metabolism